A KEGG organism pathway
Organism: Herbinix luporum (Prokaryotes > Bacteria > Clostridia > Herbinix)
Derived from the reference map by orthology, which does not show that the pathway is active here.

[Reaction sequence 1]
Step 1: Acetyl-CoA <=> Acetyl phosphate. Acetyl-CoA + Orthophosphate <=> CoA + Acetyl phosphate (R00230, EC 2.3.1.8). Catalysed by phosphate acetyltransferase: pta (SD1D_1648).
Step 2: Acetyl phosphate <=> Acetate. ATP + Acetate <=> ADP + Acetyl phosphate (R00315, EC 2.7.2.1). Catalysed by acetate kinase: ackA (SD1D_1647).

[Reaction sequence 2 (genes listed for only part of it)]
Step 1: beta-D-Glucose 6-phosphate <=> D-Glucono-1,5-lactone 6-phosphate. beta-D-Glucose 6-phosphate + NADP+ <=> D-Glucono-1,5-lactone 6-phosphate + NADPH + H+ (R02736, EC 1.1.1.363, 1.1.1.49). Catalysed by glucose-6-phosphate 1-dehydrogenase: zwf (SD1D_0996). Alternatively: beta-D-Glucose 6-phosphate + NAD+ <=> D-Glucono-1,5-lactone 6-phosphate + NADH + H+ (R10907, EC 1.1.1.363). Catalysed by glucose-6-phosphate 1-dehydrogenase: zwf.
Step 2: D-Glucono-1,5-lactone 6-phosphate <=> 6-Phospho-D-gluconate. Reaction R02035. No gene is listed for this step.
Step 3: 6-Phospho-D-gluconate <=> D-Ribulose 5-phosphate. 6-Phospho-D-gluconate + NADP+ <=> D-Ribulose 5-phosphate + CO2 + NADPH + H+ (R01528, EC 1.1.1.44). Catalysed by 6-phosphogluconate dehydrogenase: yqjI (SD1D_0995). Alternatively: 6-Phospho-D-gluconate + NAD+ <=> D-Ribulose 5-phosphate + CO2 + NADH + H+ (R10221, EC 1.1.1.343). Catalysed by 6-phosphogluconate dehydrogenase: yqjI.
Step 4: D-Ribulose 5-phosphate <=> D-Xylulose 5-phosphate (R01529, EC 5.1.3.1). Catalysed by ribulose-phosphate 3-epimerase: rpe (SD1D_0808).
Step 5: From the product of step 3: D-Ribulose 5-phosphate <=> D-Ribose 5-phosphate. D-Ribose 5-phosphate <=> D-Ribulose 5-phosphate (R01056, EC 5.3.1.6). Catalysed by ribose 5-phosphate isomerase A: rpiA (SD1D_0678); ribose 5-phosphate isomerase B: SD1D_0168.
Step 6: D-Ribose 5-phosphate + D-Xylulose 5-phosphate <=> Sedoheptulose 7-phosphate + D-Glyceraldehyde 3-phosphate. Sedoheptulose 7-phosphate + D-Glyceraldehyde 3-phosphate <=> D-Ribose 5-phosphate + D-Xylulose 5-phosphate (R01641, EC 2.2.1.1). Catalysed by transketolase: tkt (SD1D_0024).
Step 7: Sedoheptulose 7-phosphate + D-Glyceraldehyde 3-phosphate <=> D-Erythrose 4-phosphate + D-Fructose 6-phosphate. Reaction R08575. No gene is listed for this step.
Step 8: D-Erythrose 4-phosphate + D-Xylulose 5-phosphate <=> D-Fructose 6-phosphate + D-Glyceraldehyde 3-phosphate. D-Fructose 6-phosphate + D-Glyceraldehyde 3-phosphate <=> D-Erythrose 4-phosphate + D-Xylulose 5-phosphate (R01067, EC 2.2.1.1). Catalysed by transketolase: tkt.
Step 9: D-Fructose 6-phosphate <=> alpha-D-Glucose 6-phosphate. alpha-D-Glucose 6-phosphate <=> D-Fructose 6-phosphate (R13199, EC 5.3.1.9). Catalysed by glucose-6-phosphate isomerase: pgi (SD1D_2355).
Step 10: alpha-D-Glucose 6-phosphate <=> beta-D-Glucose 6-phosphate (R02739, EC 5.3.1.9). Catalysed by glucose-6-phosphate isomerase: pgi.

[Reaction sequence 3 (genes listed for only part of it)]
Step 1: CO2 + D-Ribulose 1,5-bisphosphate <=> 3-Phospho-D-glycerate. Reaction R00024. No gene is listed for this step.
Step 2: 3-Phospho-D-glycerate <=> 3-Phospho-D-glyceroyl phosphate. ATP + 3-Phospho-D-glycerate <=> ADP + 3-Phospho-D-glyceroyl phosphate (R01512, EC 2.7.2.3). Catalysed by phosphoglycerate kinase: pgk (SD1D_1708).
Step 3: 3-Phospho-D-glyceroyl phosphate <=> D-Glyceraldehyde 3-phosphate. D-Glyceraldehyde 3-phosphate + Orthophosphate + NAD+ <=> 3-Phospho-D-glyceroyl phosphate + NADH + H+ (R01061, EC 1.2.1.12). Catalysed by glyceraldehyde 3-phosphate dehydrogenase (phosphorylating): gap (SD1D_1709).
Step 4: D-Glyceraldehyde 3-phosphate <=> Glycerone phosphate (R01015, EC 5.3.1.1). Catalysed by triosephosphate isomerase (TIM): tpiA (SD1D_1707).
Step 5: D-Glyceraldehyde 3-phosphate + Glycerone phosphate <=> D-Fructose 1,6-bisphosphate. D-Fructose 1,6-bisphosphate <=> Glycerone phosphate + D-Glyceraldehyde 3-phosphate (R01068, EC 4.1.2.13). Catalysed by fructose-bisphosphate aldolase, class II: fba (SD1D_0426).
Step 6: D-Fructose 1,6-bisphosphate <=> D-Fructose 6-phosphate. Reaction R00762. No gene is listed for this step.
Step 7: D-Fructose 6-phosphate + D-Glyceraldehyde 3-phosphate <=> D-Erythrose 4-phosphate + D-Xylulose 5-phosphate. Reaction R01067 (tkt), as in step 8 of reaction sequence 2.
Step 8: D-Erythrose 4-phosphate + Glycerone phosphate <=> Sedoheptulose 1,7-bisphosphate. Sedoheptulose 1,7-bisphosphate <=> Glycerone phosphate + D-Erythrose 4-phosphate (R01829, EC 4.1.2.13). Catalysed by fructose-bisphosphate aldolase, class II: fba.
Step 9: From the product of step 7: D-Erythrose 4-phosphate + D-Fructose 6-phosphate <=> Sedoheptulose 7-phosphate + D-Glyceraldehyde 3-phosphate. Reaction R08575. No gene is listed for this step.
Step 10: From the product of step 8: Sedoheptulose 1,7-bisphosphate <=> Sedoheptulose 7-phosphate. Reaction R01845. No gene is listed for this step.
Step 11: Sedoheptulose 7-phosphate + D-Glyceraldehyde 3-phosphate <=> D-Ribose 5-phosphate + D-Xylulose 5-phosphate. Reaction R01641 (tkt), as in step 6 of reaction sequence 2.
Step 12: D-Ribose 5-phosphate <=> D-Ribulose 5-phosphate. Reaction R01056 (rpiA, SD1D_0168), as in step 5 of reaction sequence 2.
Step 13: From the product of step 11: D-Xylulose 5-phosphate <=> D-Ribulose 5-phosphate. Reaction R01529 (rpe), as in step 4 of reaction sequence 2.
Step 14: D-Ribulose 5-phosphate <=> D-Ribulose 1,5-bisphosphate. Reaction R01523. No gene is listed for this step.

[Reaction sequence 4 (genes listed for only part of it)]
Step 1: D-Gluconic acid <=> 2-Dehydro-3-deoxy-D-gluconate. Reaction R01538. No gene is listed for this step.
Step 2: 2-Dehydro-3-deoxy-D-gluconate <=> 2-Dehydro-3-deoxy-6-phospho-D-gluconate. ATP + 2-Dehydro-3-deoxy-D-gluconate <=> ADP + 2-Dehydro-3-deoxy-6-phospho-D-gluconate (R01541, EC 2.7.1.45). Catalysed by 2-dehydro-3-deoxygluconokinase: SD1D_1089.
Step 3: 2-Dehydro-3-deoxy-6-phospho-D-gluconate <=> D-Glyceraldehyde 3-phosphate + Pyruvate (R05605, EC 4.1.2.14). Catalysed by 2-dehydro-3-deoxyphosphogluconate aldolase / (4S)-4-hydroxy-2-oxoglutarate aldolase: SD1D_0108.
Step 4: D-Glyceraldehyde 3-phosphate <=> 3-Phospho-D-glyceroyl phosphate. Reaction R01061 (gap), as in step 3 of reaction sequence 3.
Step 5: 3-Phospho-D-glyceroyl phosphate <=> 3-Phospho-D-glycerate. Reaction R01512 (pgk), as in step 2 of reaction sequence 3.

[Further reactions]
  Acetyl-CoA <=> Malonyl-CoA. ATP + Acetyl-CoA + HCO3- <=> ADP + Orthophosphate + Malonyl-CoA (R00742, EC 6.4.1.2). Catalysed by acetyl-CoA carboxylase, biotin carboxylase subunit: SD1D_1844; acetyl-CoA carboxylase carboxyl transferase subunit alpha: accA (SD1D_1843); acetyl-CoA carboxylase biotin carboxyl carrier protein: SD1D_1846.
  Fumarate <=> (S)-Malate. (S)-Malate <=> Fumarate + H2O (R01082, EC 4.2.1.2). Catalysed by fumarate hydratase subunit alpha: SD1D_0007; fumarate hydratase subunit beta: SD1D_0008.
  Acetaldehyde <=> Acetyl-CoA. Acetaldehyde + CoA + NAD+ <=> Acetyl-CoA + NADH + H+ (R00228, EC 1.2.1.10). Catalysed by acetaldehyde dehydrogenase / alcohol dehydrogenase: adhE (SD1D_2255).
  Acetyl-CoA <=> Pyruvate. 2 Reduced ferredoxin + Acetyl-CoA + CO2 + 2 H+ <=> 2 Oxidized ferredoxin + Pyruvate + CoA (R01196, EC 1.2.7.1). Catalysed by pyruvate-ferredoxin/flavodoxin oxidoreductase: nifJ (SD1D_1000), nifJ2 (SD1D_1799).
  Acetyl-CoA <=> Pyruvate. Pyruvate + CoA + Oxidized flavodoxin <=> Acetyl-CoA + CO2 + Reduced flavodoxin (R10866, EC 1.2.8.1). Catalysed by pyruvate-ferredoxin/flavodoxin oxidoreductase: nifJ, nifJ2.
  Pyruvate <=> Phosphoenolpyruvate. ATP + Pyruvate + Orthophosphate <=> AMP + Phosphoenolpyruvate + Diphosphate (R00206, EC 2.7.9.1). Catalysed by pyruvate, orthophosphate dikinase: ppdK (SD1D_0473).
  Isocitrate <=> cis-Aconitate. Isocitrate <=> cis-Aconitate + H2O (R01900, EC 4.2.1.3). Catalysed by aconitate hydratase A / 2-methylisocitrate dehydratase: acnA (SD1D_0826).
  cis-Aconitate <=> Citrate. Citrate <=> cis-Aconitate + H2O (R01325, EC 4.2.1.3). Catalysed by aconitate hydratase A / 2-methylisocitrate dehydratase: acnA.
  Oxaloacetate + Acetyl-CoA <=> Citrate. Citrate + CoA <=> Acetyl-CoA + H2O + Oxaloacetate (R00351, EC 2.3.3.3, 2.3.3.5). Catalysed by 2-methylcitrate synthase: SD1D_1656; citrate (Re)-synthase: SD1D_0728.
  2-Oxoglutarate <=> L-Glutamate. L-Glutamate + NADP+ + H2O <=> 2-Oxoglutarate + Ammonia + NADPH + H+ (R00248, EC 1.4.1.13). Catalysed by glutamate synthase (NADPH) small chain: sudA (SD1D_1227), sudA2 (SD1D_1803).
  Glycine <=> L-Serine. 5,10-Methylenetetrahydrofolate + Glycine + H2O <=> Tetrahydrofolate + L-Serine (R00945, EC 2.1.2.1). Catalysed by glycine hydroxymethyltransferase: glyA (SD1D_0588).
  D-Glycerate <=> 2-Phospho-D-glycerate. D-Glycerate + ATP <=> 2-Phospho-D-glycerate + ADP (R08572, EC 2.7.1.165). Catalysed by glycerate 2-kinase: SD1D_2289.
  2-Phospho-D-glycerate <=> Phosphoenolpyruvate. 2-Phospho-D-glycerate <=> Phosphoenolpyruvate + H2O (R00658, EC 4.2.1.11). Catalysed by enolase 1/2/3: eno (SD1D_0693).
  Phenylacetic acid <=> Phenylacetyl-CoA. ATP + Phenylacetic acid + CoA <=> AMP + Diphosphate + Phenylacetyl-CoA (R02539, EC 6.2.1.30). Catalysed by phenylacetate-CoA ligase: paaK (SD1D_0507), paaK2 (SD1D_0511).
  Formate + Tetrahydrofolate <=> 10-Formyltetrahydrofolate. Tetrahydrofolate + Formate + ATP <=> ADP + Orthophosphate + 10-Formyltetrahydrofolate (R00943, EC 6.3.4.3). Catalysed by formate--tetrahydrofolate ligase: fhs (SD1D_0937).
  10-Formyltetrahydrofolate <=> 5,10-Methenyltetrahydrofolate. 5,10-Methenyltetrahydrofolate + H2O <=> 10-Formyltetrahydrofolate + H+ (R01655, EC 3.5.4.9). Catalysed by methylenetetrahydrofolate dehydrogenase (NADP+) / methenyltetrahydrofolate cyclohydrolase: folD (SD1D_1093).
  5,10-Methenyltetrahydrofolate <=> 5,10-Methylenetetrahydrofolate. 5,10-Methylenetetrahydrofolate + NADP+ <=> 5,10-Methenyltetrahydrofolate + NADPH (R01220, EC 1.5.1.5). Catalysed by methylenetetrahydrofolate dehydrogenase (NADP+) / methenyltetrahydrofolate cyclohydrolase: folD.
  5,10-Methylenetetrahydrofolate <=> 5-Methyltetrahydrofolate. 5-Methyltetrahydrofolate + NAD+ <=> 5,10-Methylenetetrahydrofolate + NADH + H+ (R07168, EC 1.5.1.54). Catalysed by methylenetetrahydrofolate reductase (NADH): metF (SD1D_0219), SD1D_0249.
  L-Aspartate <=> 4-Phospho-L-aspartate. ATP + L-Aspartate <=> ADP + 4-Phospho-L-aspartate (R00480, EC 2.7.2.4). Catalysed by aspartate kinase: lysC (SD1D_2180).
  4-Phospho-L-aspartate <=> L-Aspartate 4-semialdehyde. L-Aspartate 4-semialdehyde + Orthophosphate + NADP+ <=> 4-Phospho-L-aspartate + NADPH + H+ (R02291, EC 1.2.1.11). Catalysed by aspartate-semialdehyde dehydrogenase: asd (SD1D_2109).
  L-Ribulose 5-phosphate <=> D-Xylulose 5-phosphate (R05850, EC 5.1.3.4). Catalysed by L-ribulose-5-phosphate 4-epimerase: ulaF (SD1D_0127).
  D-Galacturonate <=> D-Tagaturonate (R01983, EC 5.3.1.12). Catalysed by glucuronate isomerase: uxaC (SD1D_1088).
  D-Fructose 6-phosphate <=> D-Fructose 1,6-bisphosphate. ATP + D-Fructose 6-phosphate <=> ADP + D-Fructose 1,6-bisphosphate (R00756, EC 2.7.1.11). Catalysed by 6-phosphofructokinase 1: pfkA (SD1D_0392); ATP-dependent phosphofructokinase / diphosphate-dependent phosphofructokinase: SD1D_2214.
  (Z)-But-2-ene-1,2,3-tricarboxylate <=> (2S,3R)-3-Hydroxybutane-1,2,3-tricarboxylate. (2S,3R)-3-Hydroxybutane-1,2,3-tricarboxylate <=> (Z)-But-2-ene-1,2,3-tricarboxylate + H2O (R04425, EC 4.2.1.99). Catalysed by aconitate hydratase A / 2-methylisocitrate dehydratase: acnA.
  Acetaldehyde <=> Acetate. Acetaldehyde + NAD+ + H2O <=> Acetate + NADH + H+ (R00710, EC 1.2.1.3). Catalysed by aldehyde dehydrogenase (NAD+): ywdH (SD1D_0518).
  Pyruvate <=> Phosphoenolpyruvate. ATP + Pyruvate <=> ADP + Phosphoenolpyruvate (R00200, EC 2.7.1.40). Catalysed by pyruvate kinase: pyk (SD1D_0463).
  Pyruvate <=> Acetyl-CoA. Pyruvate + CoA + NAD+ <=> Acetyl-CoA + CO2 + NADH + H+ (R00209, EC 1.2.1.104). Catalysed by dihydrolipoyl dehydrogenase: SD1D_1811.
  Pyruvate <=> Acetyl-CoA. Acetyl-CoA + Formate <=> CoA + Pyruvate (R00212, EC 2.3.1.54). Catalysed by formate C-acetyltransferase: pflB (SD1D_0572).
  Oxaloacetate <=> Phosphoenolpyruvate. GTP + Oxaloacetate <=> GDP + Phosphoenolpyruvate + CO2 (R00431, EC 4.1.1.32). Catalysed by phosphoenolpyruvate carboxykinase (GTP): pckG (SD1D_0622).
  Oxaloacetate <=> Phosphoenolpyruvate. ITP + Oxaloacetate <=> IDP + Phosphoenolpyruvate + CO2 (R00726, EC 4.1.1.32). Catalysed by phosphoenolpyruvate carboxykinase (GTP): pckG.
  L-Glutamate <=> L-Glutamine. 2 L-Glutamate + NADP+ <=> L-Glutamine + 2-Oxoglutarate + NADPH + H+ (R00114, EC 1.4.1.13). Catalysed by glutamate synthase (NADPH) small chain: sudA, sudA2.
  L-Glutamate <=> 2-Oxoglutarate. L-Glutamate + NAD+ + H2O <=> 2-Oxoglutarate + Ammonia + NADH + H+ (R00243, EC 1.4.1.2). Catalysed by glutamate dehydrogenase: gdhA (SD1D_0422).
  2-Oxoglutarate <=> Succinyl-CoA. 2-Oxoglutarate + CoA + NAD+ <=> Succinyl-CoA + CO2 + NADH + H+ (R08549, EC 1.2.1.105). Catalysed by dihydrolipoyl dehydrogenase: SD1D_1811.
  L-Glutamate <=> L-Glutamyl-tRNA(Glu). tRNA(Glu) + L-Glutamate + ATP <=> L-Glutamyl-tRNA(Glu) + Diphosphate + AMP (R05578, EC 6.1.1.17). Catalysed by glutamyl-tRNA synthetase: gltX (SD1D_2224).
  Isocitrate <=> 2-Oxoglutarate. Isocitrate + NAD+ <=> 2-Oxoglutarate + CO2 + NADH + H+ (R00709, EC 1.1.1.41). Catalysed by isocitrate dehydrogenase (NAD+): SD1D_0729.
  3-Phospho-D-glycerate <=> 3-Phosphonooxypyruvate. 3-Phospho-D-glycerate + NAD+ <=> 3-Phosphonooxypyruvate + NADH + H+ (R01513, EC 1.1.1.95). Catalysed by D-3-phosphoglycerate dehydrogenase / 2-oxoglutarate reductase: SD1D_1858.
  Glycerone phosphate <=> Methylglyoxal. Glycerone phosphate <=> Methylglyoxal + Orthophosphate (R01016, EC 4.2.3.3). Catalysed by methylglyoxal synthase: SD1D_1151, SD1D_1925.
  D-Fructose 6-phosphate <=> D-Fructose 1,6-bisphosphate. Diphosphate + D-Fructose 6-phosphate <=> Orthophosphate + D-Fructose 1,6-bisphosphate (R00764, EC 2.7.1.90). Catalysed by ATP-dependent phosphofructokinase / diphosphate-dependent phosphofructokinase: SD1D_2214.
  D-Ribose 5-phosphate <=> 5-Phospho-alpha-D-ribose 1-diphosphate. ATP + D-Ribose 5-phosphate <=> AMP + 5-Phospho-alpha-D-ribose 1-diphosphate (R01049, EC 2.7.6.1). Catalysed by ribose-phosphate pyrophosphokinase: SD1D_0065, SD1D_2308.
  Glutaconyl-1-CoA <=> Crotonoyl-CoA. Glutaconyl-1-CoA <=> Crotonoyl-CoA + CO2 (R03028, EC 1.3.8.6, 7.2.4.5). Catalysed by carboxybiotin decarboxylase: SD1D_0451, gcdB (SD1D_1113); glutaconyl-CoA/methylmalonyl-CoA decarboxylase subunit gamma: SD1D_1112; glutaconyl-CoA/methylmalonyl-CoA decarboxylase subunit delta: SD1D_1111.
  L-Serine <=> O-Acetyl-L-serine. L-Serine + Acetyl-CoA <=> O-Acetyl-L-serine + CoA (R00586, EC 2.3.1.30). Catalysed by serine O-acetyltransferase: cysE (SD1D_0577).
  Hydrogen sulfide + O-Acetyl-L-serine <=> Acetate + L-Cysteine. O-Acetyl-L-serine + Hydrogen sulfide <=> L-Cysteine + Acetate (R00897, EC 2.5.1.47). Catalysed by cysteine synthase: cysK (SD1D_1019).
  L-Serine <=> 5,10-Methylenetetrahydromethanopterin. L-Serine + 5,6,7,8-Tetrahydromethanopterin <=> 5,10-Methylenetetrahydromethanopterin + Glycine + H2O (R09099, EC 2.1.2.1). Catalysed by glycine hydroxymethyltransferase: glyA.
  2-Phospho-D-glycerate <=> 3-Phospho-D-glycerate (R01518, EC 5.4.2.12). Catalysed by 2,3-bisphosphoglycerate-independent phosphoglycerate mutase: gpmI (SD1D_1706); 2,3-bisphosphoglycerate-independent phosphoglycerate mutase: apgM (SD1D_2181).
  alpha-D-Glucose 6-phosphate <=> beta-D-Fructose 6-phosphate (R02740, EC 5.3.1.9). Catalysed by glucose-6-phosphate isomerase: pgi.
  L-Aspartate 4-semialdehyde <=> (2S,4S)-4-Hydroxy-2,3,4,5-tetrahydrodipicolinate. L-Aspartate 4-semialdehyde + Pyruvate <=> (2S,4S)-4-Hydroxy-2,3,4,5-tetrahydrodipicolinate + H2O (R10147, EC 4.3.3.7). Catalysed by 4-hydroxy-tetrahydrodipicolinate synthase: dapA (SD1D_2010).
  Ammonia <=> L-Glutamine. ATP + L-Glutamate + Ammonia <=> ADP + Orthophosphate + L-Glutamine (R00253, EC 6.3.1.2). Catalysed by glutamine synthetase: glnA3 (SD1D_1854).
  3'-Phosphoadenylyl sulfate <=> Adenylyl sulfate. 3'-Phosphoadenylyl sulfate + H2O <=> Adenylyl sulfate + Orthophosphate (R00508, EC 3.1.3.7). Catalysed by bifunctional oligoribonuclease and PAP phosphatase NrnA: SD1D_0915.
  Ethanol <=> Acetaldehyde. Ethanol + NAD+ <=> Acetaldehyde + NADH + H+ (R00754, EC 1.1.1.1). Catalysed by acetaldehyde dehydrogenase / alcohol dehydrogenase: adhE.
  D-Fructose 1-phosphate <=> Glycerone phosphate. D-Fructose 1-phosphate <=> Glycerone phosphate + D-Glyceraldehyde (R02568, EC 4.1.2.13). Catalysed by fructose-bisphosphate aldolase, class II: fba.
  alpha-D-Glucose <=> beta-D-Glucose (R01602, EC 5.1.3.3). Catalysed by aldose 1-epimerase: mro (SD1D_0516).
  beta-D-Glucose <=> beta-D-Glucose 6-phosphate. ATP + beta-D-Glucose <=> ADP + beta-D-Glucose 6-phosphate (R01600, EC 2.7.1.2). Catalysed by glucokinase: SD1D_0385.
  alpha-D-Glucose <=> alpha-D-Glucose 6-phosphate. ATP + alpha-D-Glucose <=> ADP + alpha-D-Glucose 6-phosphate (R01786, EC 2.7.1.2). Catalysed by glucokinase: SD1D_0385.
  D-Glucose 1-phosphate <=> alpha-D-Glucose 6-phosphate (R00959, EC 5.4.2.2). Catalysed by phosphoglucomutase: pgcA (SD1D_0300).
  Butanal <=> Butanoyl-CoA. Butanal + CoA + NAD+ <=> Butanoyl-CoA + NADH + H+ (R01172, EC 1.2.1.10). Catalysed by acetaldehyde dehydrogenase / alcohol dehydrogenase: adhE.
  D-Glucuronate <=> D-Fructuronate (R01482, EC 5.3.1.12). Catalysed by glucuronate isomerase: uxaC.
  O-Phospho-L-homoserine <=> L-Threonine. O-Phospho-L-homoserine + H2O <=> L-Threonine + Orthophosphate (R01466, EC 4.2.3.1). Catalysed by threonine synthase: SD1D_2019.
  L-Homoserine <=> L-Aspartate 4-semialdehyde. L-Homoserine + NAD+ <=> L-Aspartate 4-semialdehyde + NADH + H+ (R01773, EC 1.1.1.3). Catalysed by homoserine dehydrogenase: SD1D_2182.
  L-Homoserine <=> L-Aspartate 4-semialdehyde. L-Homoserine + NADP+ <=> L-Aspartate 4-semialdehyde + NADPH + H+ (R01775, EC 1.1.1.3). Catalysed by homoserine dehydrogenase: SD1D_2182.
  L-Homoserine <=> O-Succinyl-L-homoserine. Succinyl-CoA + L-Homoserine <=> CoA + O-Succinyl-L-homoserine (R01777, EC 2.3.1.46). Catalysed by homoserine O-succinyltransferase/O-acetyltransferase: metA (SD1D_1787).
  D-Mannonate <=> D-Fructuronate. D-Mannonate + NAD+ <=> D-Fructuronate + NADH + H+ (R02454, EC 1.1.1.57). Catalysed by fructuronate reductase: SD1D_0267.
  LL-2,6-Diaminoheptanedioate <=> meso-2,6-Diaminoheptanedioate (R02735, EC 5.1.1.7). Catalysed by diaminopimelate epimerase: dapF (SD1D_0564).
  meso-2,6-Diaminoheptanedioate <=> L-Lysine. meso-2,6-Diaminoheptanedioate <=> L-Lysine + CO2 (R00451, EC 4.1.1.20). Catalysed by diaminopimelate decarboxylase: SD1D_2061.
  D-Allose 6-phosphate <=> D-Allulose 6-phosphate (R09030, EC 5.3.1.6). Catalysed by ribose 5-phosphate isomerase B: SD1D_0168.
  O-Phospho-L-serine <=> 3-Phosphonooxypyruvate. O-Phospho-L-serine + 2-Oxoglutarate <=> 3-Phosphonooxypyruvate + L-Glutamate (R04173, EC 2.6.1.52). Catalysed by phosphoserine aminotransferase: serC (SD1D_1859).
  2,3,4,5-Tetrahydrodipicolinate <=> (2S,4S)-4-Hydroxy-2,3,4,5-tetrahydrodipicolinate. 2,3,4,5-Tetrahydrodipicolinate + NAD+ + H2O <=> (2S,4S)-4-Hydroxy-2,3,4,5-tetrahydrodipicolinate + NADH + H+ (R04198, EC 1.17.1.8). Catalysed by 4-hydroxy-tetrahydrodipicolinate reductase: dapB (SD1D_2009).
  2,3,4,5-Tetrahydrodipicolinate <=> (2S,4S)-4-Hydroxy-2,3,4,5-tetrahydrodipicolinate. 2,3,4,5-Tetrahydrodipicolinate + NADP+ + H2O <=> (2S,4S)-4-Hydroxy-2,3,4,5-tetrahydrodipicolinate + NADPH + H+ (R04199, EC 1.17.1.8). Catalysed by 4-hydroxy-tetrahydrodipicolinate reductase: dapB.
  N-Succinyl-LL-2,6-diaminoheptanedioate <=> N-Succinyl-2-L-amino-6-oxoheptanedioate. N-Succinyl-LL-2,6-diaminoheptanedioate + 2-Oxoglutarate <=> N-Succinyl-2-L-amino-6-oxoheptanedioate + L-Glutamate (R04475, EC 2.6.1.17). Catalysed by acetylornithine/N-succinyldiaminopimelate aminotransferase: argD (SD1D_0780).
  Chloroacetaldehyde <=> Chloroacetic acid. Chloroacetaldehyde + NAD+ + H2O <=> Chloroacetic acid + NADH + H+ (R05286, EC 1.2.1.3). Catalysed by aldehyde dehydrogenase (NAD+): ywdH.
  trans-3-Chloro-2-propene-1-ol <=> trans-3-Chloroallyl aldehyde. trans-3-Chloro-2-propene-1-ol + NAD+ <=> trans-3-Chloroallyl aldehyde + NADH + H+ (R05233, EC 1.1.1.1). Catalysed by acetaldehyde dehydrogenase / alcohol dehydrogenase: adhE.
  trans-3-Chloroallyl aldehyde <=> trans-3-Chloroacrylic acid. trans-3-Chloroallyl aldehyde + H2O <=> trans-3-Chloroacrylic acid + 2 H+ (R05237, EC 1.2.1.3). Catalysed by aldehyde dehydrogenase (NAD+): ywdH.
  cis-3-Chloro-2-propene-1-ol <=> cis-3-Chloroallyl aldehyde. cis-3-Chloro-2-propene-1-ol + NAD+ <=> cis-3-Chloroallyl aldehyde + NADH + H+ (R05234, EC 1.1.1.1). Catalysed by acetaldehyde dehydrogenase / alcohol dehydrogenase: adhE.
  cis-3-Chloroallyl aldehyde <=> cis-3-Chloroacrylic acid. cis-3-Chloroallyl aldehyde + H2O <=> cis-3-Chloroacrylic acid + 2 H+ (R05238, EC 1.2.1.3). Catalysed by aldehyde dehydrogenase (NAD+): ywdH.
  D-Mannonate <=> 2-Dehydro-3-deoxy-D-gluconate. D-Mannonate <=> 2-Dehydro-3-deoxy-D-gluconate + H2O (R05606, EC 4.2.1.8). Catalysed by mannonate dehydratase: uxuA (SD1D_0266), uxuA2 (SD1D_1827).
  1-Hydroxymethylnaphthalene <=> 1-Naphthaldehyde. 1-Hydroxymethylnaphthalene + NAD+ <=> 1-Naphthaldehyde + NADH + H+ (R06917, EC 1.1.1.1). Catalysed by acetaldehyde dehydrogenase / alcohol dehydrogenase: adhE.
  (2-Naphthyl)methanol <=> 2-Naphthaldehyde. (2-Naphthyl)methanol + NAD+ <=> 2-Naphthaldehyde + NADH + H+ (R06927, EC 1.1.1.1). Catalysed by acetaldehyde dehydrogenase / alcohol dehydrogenase: adhE.

Name of this pathway: Microbial metabolism in diverse environments - Herbinix luporum
KEGG pathway hsd01120
Class: Pathway map

[Modules complete in this genome]
  Phosphate acetyltransferase-acetate kinase pathway, acetyl-CoA => acetate (M00579)
